Pathway: Fructose and mannose metabolism - Methylorubrum extorquens CM4
KEGG pathway mch00051
Organism: Methylorubrum extorquens CM4 (Prokaryotes > Bacteria > Alphaproteobacteria > Methylorubrum)
Projected from a reference pathway through KEGG orthologs, so not all of it need apply to this organism.
Class: Metabolism > Carbohydrate metabolism

GDP-Man biosynthesis, Fru-6P => GDP-Man (module M01000, complete in this genome):
1) D-Fructose 6-phosphate <=> D-Mannose 6-phosphate. D-Mannose 6-phosphate <=> D-Fructose 6-phosphate (R00772, EC 5.3.1.8). Catalysed by mannose-1-phosphate guanylyltransferase / mannose-6-phosphate isomerase: Mchl_5260.
2) D-Mannose 6-phosphate <=> D-Mannose 1-phosphate (R01818, EC 5.4.2.8). Catalysed by phosphomannomutase / phosphoglucomutase: Mchl_4493.
3) D-Mannose 1-phosphate => GDP-mannose. GTP + D-Mannose 1-phosphate <=> Diphosphate + GDP-mannose (R00885, EC 2.7.7.13). Catalysed by mannose-1-phosphate guanylyltransferase / mannose-6-phosphate isomerase: Mchl_5260.

Further reactions:
  GDP-4-dehydro-6-deoxy-D-mannose => GDP-L-fucose. GDP-L-fucose + NADP+ <=> GDP-4-dehydro-6-deoxy-D-mannose + NADPH + H+ (R05692, EC 1.1.1.271). Catalysed by GDP-L-fucose synthase: Mchl_5085.
  D-Fructose => D-Fructose 6-phosphate. ATP + D-Fructose <=> ADP + D-Fructose 6-phosphate (R00760, EC 2.7.1.4). Catalysed by fructokinase: Mchl_2600.
  D-Fructose 1,6-bisphosphate => D-Fructose 6-phosphate. D-Fructose 1,6-bisphosphate + H2O <=> D-Fructose 6-phosphate + Orthophosphate (R00762, EC 3.1.3.11). Catalysed by fructose-1,6-bisphosphatase I: Mchl_0943; fructose-1,6-bisphosphatase II / sedoheptulose-1,7-bisphosphatase: Mchl_2242.
  D-Fructose 1,6-bisphosphate <=> D-Glyceraldehyde 3-phosphate. D-Fructose 1,6-bisphosphate <=> Glycerone phosphate + D-Glyceraldehyde 3-phosphate (R01068, EC 4.1.2.13). Catalysed by fructose-bisphosphate aldolase, class II: Mchl_2646.
  D-Glyceraldehyde 3-phosphate <=> Glycerone phosphate (R01015, EC 5.3.1.1). Catalysed by triosephosphate isomerase (TIM): Mchl_5129.
  D-Fructose 1-phosphate <=> Glycerone phosphate + D-Glyceraldehyde (R02568, EC 4.1.2.13). Catalysed by fructose-bisphosphate aldolase, class II: Mchl_2646.
  D-Mannose => D-Mannose 6-phosphate. Protein N(pi)-phospho-L-histidine + D-Mannose <=> Protein histidine + D-Mannose 6-phosphate (R02630, EC 2.7.1.191). Catalysed by mannose PTS system EIIA component: Mchl_1397.
  2,4-Diketo-3-deoxy-L-fuconate => (S)-Lactate. 2,4-Diketo-3-deoxy-L-fuconate + H2O <=> (S)-Lactate + Pyruvate (R10691, EC 3.7.1.26). Catalysed by 2,4-didehydro-3-deoxy-L-rhamnonate hydrolase: Mchl_4377.
  L-Fuculose 1-phosphate => (S)-Lactaldehyde + Glycerone phosphate. L-Fuculose 1-phosphate <=> Glycerone phosphate + (S)-Lactaldehyde (R02262, EC 4.1.2.17). Catalysed by L-fuculose-phosphate aldolase: Mchl_5239.

Modules complete in this genome:
  GDP-Man biosynthesis, Fru-6P => GDP-Man (M01000)
